Folate transport and metabolism - Brucella melitensis M28
KEGG pathway bmz04981
Organism: Brucella melitensis M28 (Prokaryotes > Bacteria > Alphaproteobacteria > Brucella)
Projected from a reference pathway through KEGG orthologs, so not all of it need apply to this organism.
Only part of this genome's gene assignments is listed here.
Class: Organismal Systems > Digestive system

[Genes]
  folA (BM28_A1410): dihydrofolate reductase [K00287; EC 1.5.1.3]
  metH (BM28_A0201): 5-methyltetrahydrofolate--homocysteine methyltransferase [K00548; EC 2.1.1.13]
  thyA (BM28_A1411): thymidylate synthase [K00560; EC 2.1.1.45]
  glyA (BM28_A0774): serine hydroxymethyltransferase [K00600; EC 2.1.2.1]
  BM28_A1724: 5-formyltetrahydrofolate cyclo-ligase [K01934; EC 6.3.3.2]
